Latilactobacillus_curvatus_ELA214388__testmultiplegenomes.RAST.fbamodel (TheMEMOLab/SalmonMicrobialGenomeAtlas_SMGA): Fatty acid elongation
Organism: Latilactobacillus curvatus
6 reactions and 1 gene.
The model file names no subsystems; reactions are grouped by the subsystem or pathway that their identifiers have in BiGG, VMH, KEGG or MetaCyc, so a group may be only a fragment of its pathway.

1. butanoyl CoA acetyl CoA C butanoyltransferase (rxn00874_c0), EC 2.3.1.16, 2.3.1.9
   Acetyl-CoA + Butyryl-CoA ⇌ CoA + 3-Oxohexanoyl-CoA  (cytosol_0)
   Genes: Latilactobacillus_curvatus_ELA214388__testmultiplegenomes.RAST.CDS.118 or Latilactobacillus_curvatus_ELA214388__testmultiplegenomes.RAST.CDS.118

2. Hexanoyl-CoA:acetyl-CoA C-acyltransferase (rxn03248_c0), EC 2.3.1.16
   Acetyl-CoA + Hexanoyl-CoA ⇌ CoA + 3-Oxooctanoyl-CoA  (cytosol_0)
   Genes: Latilactobacillus_curvatus_ELA214388__testmultiplegenomes.RAST.CDS.118

3. Octanoyl-CoA:acetyl-CoA C-acyltransferase (rxn02680_c0), EC 2.3.1.16
   Acetyl-CoA + Octanoyl-CoA ⇌ CoA + 3-Oxodecanoyl-CoA  (cytosol_0)
   Genes: Latilactobacillus_curvatus_ELA214388__testmultiplegenomes.RAST.CDS.118 or Latilactobacillus_curvatus_ELA214388__testmultiplegenomes.RAST.CDS.118

4. myristoyl-CoA:acetylCoA C-myristoyltransferase (rxn02804_c0), EC 2.3.1.155, 2.3.1.16
   Acetyl-CoA + Myristoyl-CoA ⇌ CoA + 3-Oxopalmitoyl-CoA  (cytosol_0)
   Genes: Latilactobacillus_curvatus_ELA214388__testmultiplegenomes.RAST.CDS.118

5. Decanoyl-CoA:acetyl-CoA C-acyltransferase (rxn03243_c0), EC 2.3.1.16
   Acetyl-CoA + Decanoyl-CoA ⇌ CoA + 3-Oxododecanoyl-CoA  (cytosol_0)
   Genes: Latilactobacillus_curvatus_ELA214388__testmultiplegenomes.RAST.CDS.118 or Latilactobacillus_curvatus_ELA214388__testmultiplegenomes.RAST.CDS.118

6. Lauroyl-CoA:acetyl-CoA C-acyltransferase (rxn06510_c0), EC 2.3.1.16
   Acetyl-CoA + Lauroyl-CoA ⇌ CoA + 3-Oxotetradecanoyl-CoA  (cytosol_0)
   Genes: Latilactobacillus_curvatus_ELA214388__testmultiplegenomes.RAST.CDS.118 or Latilactobacillus_curvatus_ELA214388__testmultiplegenomes.RAST.CDS.118